One subsystem of lane121s003951_bin.1.p (franciscozorrilla/soil_auxo), a genome-scale metabolic model of an organism or community that the file does not name: 3 reactions and 2 genes.
The model file names no subsystems; reactions are grouped by the subsystem or pathway that their identifiers have in BiGG, VMH, KEGG or MetaCyc, so a group may be only a fragment of its pathway.

1. FMN reductase  NADPH dependent
   FMN C17H19N4O9P + H+ + NADPH → Flavin mononucleotide reduced C17H21N4O9P + NADP+  (cytosol)

2. Menaquinol oxidase  71 protons
   2 H+ [cytosol] + Menaquinol 7 [cytosol] + 0.5 O2 [cytosol] → H2O [cytosol] + 2 H+ [extracellular space] + Menaquinone 7 [cytosol]
   Genes: NODE_5_length_209050_cov_156_947409_49

3. NADH dehydrogenase  Menaquinone 7  no proton
   H+ + Menaquinone 7 + NADH → Menaquinol 7 + NAD+  (cytosol)
   Genes: NODE_11_length_145342_cov_197_388999_117

Subsystem: Membrane bioenergetics